One subsystem of Generic genome-scale metabolic model of Homo sapiens (WalhoutLab/eFPA), a genome-scale metabolic model of Homo sapiens: 27 reactions and 21 genes.

reaction | equation | compartment | EC | gene rule | PMID
HMR_1440 | 2 H+ + HMG-CoA + 2 NADPH → (R)-mevalonate + CoA + 2 NADP+ | cytosol | 1.1.1.34 | HMGCR | 10698924, 11108725, 12454262, 3745272, 3883347
HMR_1445 | (R)-mevalonate + ATP → (R)-5-phosphomevalonate + ADP + H+ | cytosol | 2.7.1.36 | MVK | 1377680, 14730012, 11108725, 11111075, 12121718, 17180682, 7904598
HMR_1448 | (R)-5-diphosphomevalonate + ADP ⇌ (R)-5-phosphomevalonate + ATP | cytosol | 2.7.4.2 | PMVK | 16519518, 14729858, 10191291, 11108725, 12121718, 17180682, 8663599
HMR_1454 | isopentenyl-pPP → dimethylallyl-PP | cytosol | 5.3.3.2 | IDI1 or IDI2 | 8806705, 11108725, 12121718, 17180682
Farnesyl-Diphosphate:Farnesyl-Diphosphate Farnesyltransferase | PPi + presqualene-PP ⇌ 2 farnesyl-PP | cytosol | 2.5.1.21 | FDFT1 | 10896663, 11108725, 1527001, 17180682, 7864626, 8509416
Presqualene-Diphosphate Diphosphate-Lyase (Reducing, Squalene-Forming) | H+ + NADPH + presqualene-PP → NADP+ + PPi + squalene | cytosol | 2.5.1.21 | FDFT1 | 10896663, 10449533, 1527001, 7864626, 8509416
HMR_1470 | H+ + NADPH + O2 + squalene → H2O + NADP+ + squalene 2,3-oxide | cytosol | 1.14.13.132 | SQLE | 10666321, 10484604, 11108725, 7946524, 8993542
HMR_1473 | squalene 2,3-oxide → lanosterol | cytosol | 5.4.99.7 | LSS | 8593458, 5918048, 10484604, 11108725, 7639730, 7946524, 8993542
Sterol 14Alpha-Demethylase | H+ + lanosterol + NADPH + O2 → 4,4-dimethyl-14alpha-hydroxymethyl-5alpha-cholesta-8,24-dien-3beta-ol + H2O + NADP+ | cytosol | 1.14.13.70 | CYP51A1 | -
Sterol 14Alpha-Demethylase | 4,4-dimethyl-14alpha-hydroxymethyl-5alpha-cholesta-8,24-dien-3beta-ol + H+ + NADPH + O2 → 4,4-dimethyl-14alpha-formyl-5alpha-cholesta-8,24-dien-3beta-ol + 2 H2O + NADP+ | cytosol | 1.14.13.70 | CYP51A1 | -
Sterol 14Alpha-Demethylase | 4,4-dimethyl-14alpha-formyl-5alpha-cholesta-8,24-dien-3beta-ol + NADPH + O2 → 4,4-dimethyl-5alpha-cholesta-8,14,24-trien-3beta-ol + formate + H2O + NADP+ | cytosol | 1.14.13.70 | CYP51A1 | 11111101
HMR_1484 | 4,4-dimethyl-5alpha-cholesta-8,14,24-trien-3beta-ol + H+ + NADPH → 14-demethyllanosterol + NADP+ | cytosol | 1.3.1.70 | LBR or TM7SF2 | 16784888, 11969204, 7946524
Methylsterol Monooxygenase | 14-demethyllanosterol + H+ + NADPH + O2 → 4alpha-hydroxymethyl-4beta-methyl-5alpha-cholesta-8,24-dien-3beta-ol + H2O + NADP+ | cytosol | 1.14.13.72 | MSMO1 or FAXDC2 | -
Methylsterol Monooxygenase | 4alpha-hydroxymethyl-4beta-methyl-5alpha-cholesta-8,24-dien-3beta-ol + H+ + NADPH + O2 → 4alpha-formyl-4beta-methyl-5alpha-cholesta-8,24-dien-3beta-ol + 2 H2O + NADP+ | cytosol | 1.14.13.72 | MSMO1 or FAXDC2 | -
Methylsterol Monooxygenase | 4alpha-formyl-4beta-methyl-5alpha-cholesta-8,24-dien-3beta-ol + H+ + NADPH + O2 → 4alpha-carboxy-4beta-methyl-5alpha-cholesta-8,24-dien-3beta-ol + H2O + NADP+ | cytosol | 1.14.13.72 | MSMO1 or FAXDC2 | -
3Beta-Hydroxysteroid-4Alpha-Carboxylate 3-Dehydrogenase (Decarboxylating) | 4alpha-carboxy-4beta-methyl-5alpha-cholesta-8,24-dien-3beta-ol + NADP+ → 3-keto-4-methylzymosterol + CO2 + H+ + NADPH | cytosol | 1.1.1.170 | NSDHL or MAGEA2B or MAGEA2 | 10369263, 11969204, 12837764, 14506130, 7946524
3Beta-Hydroxysteroid 3-Dehydrogenase | 3-keto-4-methylzymosterol + 3 H+ + NADP+ ⇌ 4alpha-methylzymosterol + NADPH | cytosol | 1.1.1.270 | HSD17B7 | 11969204, 10544267, 12732193, 12829805
Methylsterol Monooxygenase | 4alpha-methylzymosterol + H+ + NADPH + O2 → 4alpha-hydroxymethyl-5alpha-cholesta-8,24-dien-3beta-ol + H2O + NADP+ | cytosol | 1.14.13.72 | MSMO1 or FAXDC2 | -
Methylsterol Monooxygenase | 4alpha-hydroxymethyl-5alpha-cholesta-8,24-dien-3beta-ol + H+ + NADPH + O2 → 4alpha-formyl-5alpha-cholesta-8,24-dien-3beta-ol + 2 H2O + NADP+ | cytosol | 1.14.13.72 | MSMO1 or FAXDC2 | -
Methylsterol Monooxygenase | 4alpha-formyl-5alpha-cholesta-8,24-dien-3beta-ol + H+ + NADPH + O2 → 4alpha-carboxy-5alpha-cholesta-8,24-dien-3beta-ol + H2O + NADP+ | cytosol | 1.14.13.72 | MSMO1 or FAXDC2 | -
3Beta-Hydroxysteroid-4Alpha-Carboxylate 3-Dehydrogenase (Decarboxylating) | 4alpha-carboxy-5alpha-cholesta-8,24-dien-3beta-ol + NADP+ → 5alpha-cholesta-8,24-dien-3-one + CO2 + H+ + NADPH | cytosol | 1.1.1.170 | NSDHL | 14506130
3Beta-Hydroxysteroid 3-Dehydrogenase | 5alpha-cholesta-8,24-dien-3-one + H+ + NADPH → NADP+ + zymosterol | cytosol | 1.1.1.270 | HSD17B7 | 11969204
HMR_1512 | zymosterol → 5alpha-cholesta-7,24-dien-3beta-ol | cytosol | 5.3.3.5 | EBP | 10391218, 10391219, 12133002, 2422166, 7946524
HMR 1516 | 5alpha-cholesta-7,24-dien-3beta-ol + H+ + NADPH + O2 → 7-dehydrodesmosterol + 2 H2O + NADP+ | cytosol | 1.14.21.6 | SC5D | 12189593, 12812989, 11969204
HMR_1519 | 7-dehydrodesmosterol + H+ + NADPH → desmosterol + NADP+ | cytosol | 1.3.1.21 | DHCR7 | 9465114, 15670717, 11111101
HMR_1526 | desmosterol + H+ + NADPH → cholesterol + NADP+ | cytosol | 1.3.1.72 | DHCR24 | 11519011, 15670717, 7946524, 9465114
HMR_1496 | 4alpha-carboxy-4beta-methyl-5alpha-cholesta-8,24-dien-3beta-ol + NAD+ → 3-keto-4-methylzymosterol + CO2 + H+ + NADH | cytosol | 1.1.1.170 | NSDHL | 14506130, 10369263, 11969204, 12837764, 7946524

Genes: HMGCR, MVK, PMVK, IDI1, IDI2, FDFT1, SQLE, LSS, CYP51A1, LBR, TM7SF2, MSMO1, FAXDC2, NSDHL, MAGEA2B, MAGEA2, HSD17B7, EBP, SC5D, DHCR7, DHCR24

Subsystem: Cholesterol biosynthesis 1 (Bloch pathway)